# Cardiolipin Biosynthesis CL(16:0/16:0/14:0/16:1(9Z)) (SMP0671786)

Organism: Escherichia coli DORA_B_14
Category: Metabolite Pathway / Metabolic
Propagated by homology from SMP0641411

## Description
Phospholipids are membrane components in E. coli. The major phospholipids of E. coli are phosphatidylethanolamine, phosphatidylglycerol, and cardiolipin. All phospholipids contain sn-glycerol-3-phosphate esterified with fatty acids at the sn-1 and sn-2 positions. The reaction starts from a glycerone phosphate (dihydroxyacetone phosphate) produced in glycolysis. The glycerone phosphate is transformed into an sn-glycerol 3-phosphate (glycerol 3 phosphate) by NADPH-driven glycerol-3-phosphate dehydrogenase. sn-Glycerol 3-phosphate is transformed to a 1-acyl-sn-glycerol 3-phosphate (lysophosphatidic acid). This can be achieved by an sn-glycerol-3-phosphate acyltransferase that interacts either with a long-chain acyl-CoA or with an acyl-[acp]. The 1-acyl-sn-glycerol 3-phosphate is transformed into a 1,2-diacyl-sn-glycerol 3-phosphate (phosphatidic acid) through a 1-acylglycerol-3-phosphate O-acyltransferase. This compound is then converted into a CPD-diacylglycerol through a CTP phosphatidate cytididyltransferase. CPD-diacylglycerol can be transformed either into an L-1-phosphatidylserine or an L-1-phosphatidylglycerol-phosphate through a phosphatidylserine synthase or a phosphatidylglycerophosphate synthase, respectively. The L-1-phosphatidylserine transforms into L-1-phosphatidylethanolamine through a phosphatidylserine decarboxylase. On the other hand, L-1-phosphatidylglycerol-phosphate gets transformed into an L-1-phosphatidyl-glycerol through a phosphatidylglycerophosphatase. These 2 products combine to produce a cardiolipin and an ethanolamine. The L-1 phosphatidyl-glycerol can also interact with cardiolipin synthase resulting in a glycerol and a cardiolipin.

## References
PMID 8041620, PMID 9278503, PMID 16738553, PMID 10074094, PMID 6251087, PMID 6997313, PMID 1557036, PMID 2995358, PMID 2002065, PMID 9205837, PMID 3042771, PMID 7610040, PMID 2846511, PMID 8940025, PMID 9097039, PMID 2846510, PMID 8905232